# Cardiolipin Biosynthesis CL(16:0/18:1(9Z)/18:3(9Z,12Z,15Z)/22:0) (SMP0081049, PW082065)

Organism: Arabidopsis thaliana
Category: Metabolite Pathway / Metabolic

## Description
Cardiolipin (CL) is an important component of the inner mitochondrial membrane, and it is essential for the optimal function of numerous enzymes that are involved in mitochondrial energy metabolism (Wikipedia). Cardiolipin biosynthesis occurs mainly in the mitochondria. All membrane-localized enzymes are coloured dark green in the image. First, dihydroxyacetone phosphate (or glycerone phosphate) from glycolysis is used by the chloroplastic enzyme glycerol-3-phosphate dehydrogenase [NAD(+)] to synthesize sn-glycerol 3-phosphate. Second, the mitochondrial enzyme glycerol-3-phosphate acyltransferase esterifies an acyl-group to the sn-1 position of sn-glycerol 3-phosphate to form 1-acyl-sn-glycerol 3-phosphate (lysophosphatidic acid or LPA). Third, the enzyme 1-acyl-sn-glycerol-3-phosphate acyltransferase converts LPA into phosphatidic acid (PA or 1,2-diacyl-sn-glycerol 3-phosphate) by esterifying an acyl-group to the sn-2 position of the glycerol backbone. PA is then transferred to the inner mitochondrial membrane to continue cardiolipin synthesis. Fourth, magnesium-dependent phosphatidate cytidylyltransferase catalyzes the conversion of PA into CDP-diacylglycerol. Fifth, CDP-diacylglycerol--glycerol-3-phosphate 3-phosphatidyltransferase synthesizes phosphatidylglycerophosphate (PGP). Sixth, phosphatidylglycerophosphatase and protein-tyrosine phosphatase dephosphorylates PGP to form phosphatidylglycerol (PG). Last, cardiolipin synthase catalyzes the synthesis of cardiolipin by transferring a phosphatidyl group from a second CDP-diacylglycerol to PG. It requires a divalent metal cation cofactor.

## Proteins
Cardiolipin synthase (CMP-forming), mitochondrial (CLS, Q93YW7); Phosphatidate cytidylyltransferase 1 (CDS1, O04928); 1-acyl-sn-glycerol-3-phosphate acyltransferase 3 (LPAT3, Q9SYC8); Putative dual specificity protein phosphatase DSP8 (AT2G35680, Q9ZQP1); glycerol-3-phosphate acyltransferase 1 (GPAT1, Q9SHJ5); CDP-diacylglycerol--glycerol-3-phosphate 3-phosphatidyltransferase 1, chloroplastic (PGP1, O80952); Glycerol-3-phosphate dehydrogenase [NAD(+)] 1, chloroplastic (DHAPRD, Q9SCX9)

## Metabolites
CDP-DG(16:0/18:1(9Z)); CDP-DG(18:3(9Z,12Z,15Z)/22:0); CL(16:0/18:1(9Z)/18:3(9Z,12Z,15Z)/22:0); Coenzyme A; Cytidine monophosphate; Cytidine triphosphate; Dihydroxyacetone phosphate; Glycerol 3-phosphate; Hydrogen Ion; LPA(16:0/0:0); NAD; NADH; Oleoyl-CoA; PA(16:0/18:1(9Z)); PG(16:0/18:1(9Z)); PGP(16:0/18:1(9Z)); Palmityl-CoA; Phosphate; Pyrophosphate; Water

## Reactions and transport
1. NADH + Dihydroxyacetone phosphate + Hydrogen Ion => NAD + Glycerol 3-phosphate; catalyst: Glycerol-3-phosphate dehydrogenase [NAD(+)], chloroplastic (DHAPRD)
2. Palmityl-CoA + Glycerol 3-phosphate => Coenzyme A + LPA(16:0/0:0); catalyst: glycerol-3-phosphate acyltransferase 1 (GPAT1)
3. Oleoyl-CoA + LPA(16:0/0:0) => Coenzyme A + PA(16:0/18:1(9Z)); catalyst: 1-acyl-sn-glycerol-3-phosphate acyltransferase 3 (LPAT3)
4. Transport: PA(16:0/18:1(9Z)) [Mitochondrial Outer Membrane] => PA(16:0/18:1(9Z)) [Mitochondrial Inner Membrane]
5. PA(16:0/18:1(9Z)) + Cytidine triphosphate => CDP-DG(16:0/18:1(9Z)) + Pyrophosphate; catalyst: Phosphatidate cytidylyltransferase 1 (CDS1); EC 2.7.7.41
6. CDP-DG(16:0/18:1(9Z)) + Glycerol 3-phosphate => Cytidine monophosphate + PGP(16:0/18:1(9Z)); catalyst: CDP-diacylglycerol--glycerol-3-phosphate 3-phosphatidyltransferase 1, chloroplastic (PGP1); EC 2.7.8.5
7. Water + PGP(16:0/18:1(9Z)) => PG(16:0/18:1(9Z)) + Phosphate; catalyst: Putative dual specificity protein phosphatase DSP8 (AT2G35680)
8. CDP-DG(18:3(9Z,12Z,15Z)/22:0) + PG(16:0/18:1(9Z)) => Cytidine monophosphate + CL(16:0/18:1(9Z)/18:3(9Z,12Z,15Z)/22:0); catalyst: Cardiolipin synthase (CMP-forming), mitochondrial (CLS)

## Linked pathways
Glycolysis via Dihydroxyacetone phosphate

## References
PMID 22409430, PMID 22303259, PMID 9628582, PMID 27862469, PMID 14593172, PMID 12897259, PMID 11130712, PMID 14993207, PMID 9085581, PMID 12068104, PMID 10617197